Generic genome-scale metabolic model of Homo sapiens (WalhoutLab/eFPA): Transport reactions (part 5 of 20)
Organism: Homo sapiens
4197 reactions and 608 genes.

644. Resistance-Nodulation-Cell Division (Rnd) Tcdb:2.A.60.1.14
   HCO3- [cytosol] + S-glutathionyl-ethacrynic acid [cytosol] + Chenodeoxycholate [extracellular] -> HCO3- [extracellular] + S-glutathionyl-ethacrynic acid [extracellular] + Chenodeoxycholate [cytosol]
   Genes: SLCO1A2
   Evidence: PMID 11076394, 11076396, 14579113

645. Resistance-Nodulation-Cell Division (Rnd) Tcdb:2.A.60.1.5
   HCO3- [cytosol] + S-glutathionyl-ethacrynic acid [cytosol] + 10-HETE [extracellular] -> 10-HETE [cytosol] + HCO3- [extracellular] + S-glutathionyl-ethacrynic acid [extracellular]
   Genes: SLCO1B1
   Evidence: PMID 11076396, 14579113

646. Transport by OATP1B Carriers into Extracellular Space
   coproporphyrin I [extracellular] + HCO3- [cytosol] -> coproporphyrin I [cytosol] + HCO3- [extracellular]
   Genes: SLCO1B3 or SLCO1B1
   Evidence: PMID 26383540

647. HMR_9649
   coproporphyrin I [cytosol] <-> coproporphyrin I [extracellular]

648. Transport by Atb Binding Cassette Transporter ABCc2 into Extracellular Space, EC 3.6.3.44
   ATP [cytosol] + coproporphyrin I [cytosol] + H2O [cytosol] -> ADP [cytosol] + coproporphyrin I [extracellular] + H+ [cytosol] + Pi [cytosol]
   Genes: ABCC2
   Evidence: PMID 19656454

649. Transport by OATP1B Carriers into Extracellular Space, EC 3.6.3.44
   coproporphyrin III [extracellular] + HCO3- [cytosol] -> coproporphyrin III [cytosol] + HCO3- [extracellular]
   Genes: SLCO1B3 or SLCO1B1 or SLCO2B1
   Evidence: PMID 26383540

650. HMR_9650
   coproporphyrin III [cytosol] <-> coproporphyrin III [extracellular]

651. Transport by Atb Binding Cassette Transporter ABCc2 into Extracellular Space
   ATP [cytosol] + coproporphyrin III [cytosol] + H2O [cytosol] -> ADP [cytosol] + coproporphyrin III [extracellular] + H+ [cytosol] + Pi [cytosol]
   Genes: ABCC2 or ABCB6
   Evidence: PMID 19656454, 25573285

652. HMR_6055
   thyroxine [cytosol] <-> thyroxine [extracellular]
   Genes: SLCO4A1 or SLCO1B1 or SLCO1C1 or SLC16A2 or SLCO3A1
   Evidence: PMID 12883891, 12856180, 11023036, 1554704, 18021224, 4553030, 793184, 8725559, 8781017, 12739169

653. Bile Acid Intracellular Transport, EC 6.2.1.5
   taurocholate [extracellular] <-> taurocholate [cytosol]

654. Bile Acid Intracellular Transport, EC 3.2.1.26
   taurocholate [peroxisome] <-> taurocholate [cytosol]

655. HMR_6272
   prostaglandin G2 [cytosol] <-> prostaglandin G2 [extracellular]
   Genes: SLC22A10
   Evidence: PMID 12883891, 12856180, 11023036, 1554704, 18021224, 4553030, 793184, 8725559, 8781017, 12739169

656. HMR 1306
   prostaglandin G2 [cytosol] <-> prostaglandin G2 [endoplasmic reticulum]

657. HMR_6271
   prostaglandin F2beta [cytosol] <-> prostaglandin F2beta [extracellular]
   Genes: SLC22A10
   Evidence: PMID 12883891, 12856180, 11023036, 1554704, 18021224, 4553030, 793184, 8725559, 8781017, 12739169

658. HMR_6270
   prostaglandin F1alpha [cytosol] <-> prostaglandin F1alpha [extracellular]
   Genes: SLC22A10
   Evidence: PMID 12883891, 12856180, 11023036, 1554704, 18021224, 4553030, 793184, 8725559, 8781017, 12739169

659. Transport of Prostaglandin E3, Intracellular
   prostaglandin E3 [nucleus] <-> prostaglandin E3 [cytosol]

660. HMR_6267
   prostaglandin D3 [cytosol] <-> prostaglandin D3 [extracellular]
   Genes: SLC22A10
   Evidence: PMID 12883891, 12856180, 11023036, 1554704, 18021224, 4553030, 793184, 8725559, 8781017, 12739169

661. HMR_4940
   GSH [cytosol] + Pi [mitochondria] -> GSH [mitochondria] + Pi [cytosol]
   Genes: SLC25A10
   Evidence: PMID 15845418, 16600197, 9639574

662. HMR_9014
   GSH [cytosol] -> GSH [peroxisome]

663. HMR_1035
   GSH [cytosol] <-> GSH [endoplasmic reticulum]

664. Utilized Transport, EC 1.8.1.9
   GSH [cytosol] -> GSH [extracellular]
   Evidence: PMID 15845416

665. HMR_5443
   ATP [cytosol] + glutathionyl-leukotriene C4 [cytosol] + H2O [cytosol] -> ADP [cytosol] + glutathionyl-leukotriene C4 [extracellular] + H+ [cytosol] + Pi [cytosol]
   Genes: ABCC5

666. HMR_6248
   estrone 3-sulfate [extracellular] -> estrone 3-sulfate [cytosol]
   Genes: SLCO2B1
   Evidence: PMID 12883891, 12856180, 11023036, 1554704, 18021224, 4553030, 793184, 8725559, 8781017, 12739169

667. HMR_7946
   estrone 3-sulfate [extracellular] + 2 Na+ [extracellular] -> estrone 3-sulfate [cytosol] + 2 Na+ [cytosol]
   Genes: SLC10A1 or SLC10A2

668. Estrone-Sulphate Transport by ABCa8
   ATP [cytosol] + estrone 3-sulfate [extracellular] + H2O [cytosol] -> ADP [cytosol] + estrone 3-sulfate [cytosol] + H+ [cytosol] + Pi [cytosol]
   Genes: ABCA8

669. HMR_4862
   Pi [mitochondria] + succinate [cytosol] -> Pi [cytosol] + succinate [mitochondria]
   Genes: SLC25A10
   Evidence: PMID 14598172, 10585886, 4424886, 4441366, 5099217, 8329439

670. HMR_6987
   succinate [cytosol] <-> succinate [peroxisome]

671. HMR_4865
   malate [cytosol] + Pi [mitochondria] -> malate [mitochondria] + Pi [cytosol]
   Genes: SLC25A10
   Evidence: PMID 14598172, 10585886, 4424886, 4441366, 5099217, 8329439

672. Transport Reaction for Malate
   malate [peroxisome] <-> malate [cytosol]
   Evidence: PMID 17173541

673. Transport of L-Malate
   malate [extracellular] <-> malate [cytosol]

674. Indoxyl Sulfate Transport into the Kidney via Oat1 (Slc22A6)
   AKG [cytosol] + Indoxyl Sulfate [extracellular] -> AKG [extracellular] + Indoxyl Sulfate [cytosol]
   Genes: SLC22A6
   Evidence: PMID 21476605, 21343587, 21303967

675. Transport of 2-Hydroxy-Glutarate, Extracellular, Antiport
   AKG [extracellular] + 2-Hydroxy-Glutarate [cytosol] <-> AKG [cytosol] + 2-Hydroxy-Glutarate [extracellular]
   Genes: SLC22A8

676. Transport of Glutarate, Extracellular, Antiport
   AKG [extracellular] + Glutarate [cytosol] <-> AKG [cytosol] + Glutarate [extracellular]
   Genes: SLC22A8

677. Transport by Oat1/Oat3 into Extracellular Space
   AKG [cytosol] + 5-hydroxytryptophol [extracellular] <-> 5-hydroxytryptophol [cytosol] + AKG [extracellular]
   Genes: SLC22A8 or SLC22A6
   Evidence: PMID 14737013

678. HMR_4738
   2-aminoadipate 6-semialdehyde [cytosol] + L-2-aminoadipate [mitochondria] <-> 2-aminoadipate 6-semialdehyde [mitochondria] + L-2-aminoadipate [cytosol]

679. Transport of L-2-Aminoadipate
   L-2-aminoadipate [extracellular] <-> L-2-aminoadipate [cytosol]

680. HMR_4977
   acetoacetate [cytosol] + H+ [cytosol] -> acetoacetate [mitochondria] + H+ [mitochondria]
   Genes: SLC16A1
   Evidence: PMID 12739169, 18305372

681. Acetoacetate Intracellular Transport Unknown Mechanism, EC 2.3.1.16
   acetoacetate [cytosol] <-> acetoacetate [peroxisome]

682. HMR_5016
   (R)-3-hydroxybutanoate [cytosol] + H+ [cytosol] -> (R)-3-hydroxybutanoate [mitochondria] + H+ [mitochondria]
   Genes: SLC16A1
   Evidence: PMID 12739169, 18305372

683. HMR_5015
   (R)-3-hydroxybutanoate [mitochondria] + H+ [inner mitochondria] -> (R)-3-hydroxybutanoate [cytosol] + H+ [mitochondria]

684. HMR_8075
   2-hydroxybutyrate [extracellular] + H+ [extracellular] -> 2-hydroxybutyrate [cytosol] + H+ [cytosol]
   Genes: SLC16A7 or SLC16A3 or SLC16A1

685. HMR_7685
   hydroxide [extracellular] + THF [cytosol] <-> hydroxide [cytosol] + THF [extracellular]
   Genes: SLC19A1
   Evidence: PMID 9602167

686. HMR_7686
   hydroxide [cytosol] + thiamin-P [extracellular] <-> hydroxide [extracellular] + thiamin-P [cytosol]
   Genes: SLC19A1
   Evidence: PMID 9602167

687. HMR_7687
   3 hydroxide [extracellular] + thiamin-PPP [cytosol] -> 3 hydroxide [cytosol] + thiamin-PPP [extracellular]
   Genes: SLC19A1
   Evidence: PMID 9602167

688. Hydroxyprogesterone Transport, Antiport
   20alpha-hydroxy-4-pregnen-3-one [extracellular] + hydroxide [cytosol] <-> 20alpha-hydroxy-4-pregnen-3-one [cytosol] + hydroxide [extracellular]
   Genes: SLC19A1
   Evidence: PMID 17687501

689. HMR_7977
   20alpha-hydroxy-4-pregnen-3-one [cytosol] <-> 20alpha-hydroxy-4-pregnen-3-one [extracellular]

690. Hydroxyprogesterone Transport, Active
   20alpha-hydroxy-4-pregnen-3-one [extracellular] + ATP [cytosol] + H2O [cytosol] + Na+ [extracellular] -> 20alpha-hydroxy-4-pregnen-3-one [cytosol] + ADP [cytosol] + H+ [cytosol] + Na+ [cytosol] + Pi [cytosol]
   Evidence: PMID 14980004

691. Transport of Trans-4-Coumarate, Extracellular
   4-coumarate [cytosol] + hydroxide [extracellular] <-> hydroxide [cytosol] + 4-coumarate [extracellular]
   Genes: SLC22A11
   Evidence: PMID 21538853, 17229912

692. Transport by Rfc into Extracellular Space
   hydroxide [cytosol] + 5,10-methylene-THF [extracellular] <-> 5,10-methylene-THF [cytosol] + hydroxide [extracellular]
   Genes: SLC19A1
   Evidence: PMID 12852262

693. HMR_3950
   5,10-methylene-THF [cytosol] <-> 5,10-methylene-THF [mitochondria]

694. Transport by ABCa11 into Extracellular Space
   5,10-methylene-THF [cytosol] + ATP [cytosol] + H2O [cytosol] -> ADP [cytosol] + H+ [cytosol] + Pi [cytosol] + 5,10-methylene-THF [extracellular]
   Genes: ABCB4 or ABCC2 or ABCC1 or ABCC5 or ABCG2 or ABCC11 or ABCC4
   Evidence: PMID 21568705

695. Transport by Pcet into Extracellular Space
   H+ [extracellular] + 5,10-methylene-THF [extracellular] -> 5,10-methylene-THF [cytosol] + H+ [cytosol]
   Genes: SLC46A1
   Evidence: PMID 24653705, 23609145

696. Transport by Folr into Extracellular Space, EC 3.6.3.44
   5,10-methylene-THF [extracellular] -> 5,10-methylene-THF [cytosol]
   Genes: FOLR1 or FOLR3 or FOLR2
   Evidence: PMID 21568705

697. Thiamine Monophosphate Transport in via Anion Antiport
   H2O [cytosol] + thiamin-P [extracellular] <-> H2O [extracellular] + thiamin-P [cytosol]
   Genes: SLC19A1
   Evidence: PMID 10542220, 14770311

698. Thiamine Monophosphate Transport, Mitochondrial
   H2O [mitochondria] + thiamin-P [cytosol] <-> H2O [cytosol] + thiamin-P [mitochondria]
   Evidence: PMID 12014993, 9755848

699. Thiamine Monophosphate Transport (Passive - Red Blood Cell)
   thiamin-P [extracellular] <-> thiamin-P [cytosol]
   Evidence: PMID 21749716

700. Tetrahydrofolate Transport via Anion Antiport
   H2O [cytosol] + THF [extracellular] <-> H2O [extracellular] + THF [cytosol]
   Genes: SLC19A1
   Evidence: PMID 11375437, 14770311

701. HMR_3952
   THF [cytosol] <-> THF [mitochondria]

702. HMR_8134
   THF [cytosol] <-> THF [lysosome]

703. HMR_6524
   chloride [extracellular] + Na+ [extracellular] -> chloride [cytosol] + Na+ [cytosol]
   Genes: SLC12A3

704. HMR_6526
   2 chloride [extracellular] + Na+ [extracellular] + NH4+ [extracellular] -> 2 chloride [cytosol] + Na+ [cytosol] + NH4+ [cytosol]
   Genes: SLC12A2 or SLC12A1

705. HMR_6527
   chloride [extracellular] + NH4+ [extracellular] -> chloride [cytosol] + NH4+ [cytosol]
   Genes: SLC12A7 or SLC12A4 or SLC12A6

706. HMR_8671
   chloride [extracellular] + 2 iodide [cytosol] -> chloride [cytosol] + 2 iodide [extracellular]
   Genes: SLC26A4

707. HMR 6989
   iodide [extracellular] + Na+ [extracellular] -> iodide [cytosol] + Na+ [cytosol]
   Genes: SLC5A5

708. HMR_7739
   iodide [cytosol] -> iodide [extracellular]
   Genes: SLC5A8

709. HMR_8924
   iodide [extracellular] + 2 Na+ [extracellular] -> iodide [cytosol] + 2 Na+ [cytosol]
   Genes: SLC5A5

710. HMR_6990
   iodide [cytosol] <-> iodide [endoplasmic reticulum]

711. HMR_9591
   alanine [extracellular] + chloride [extracellular] + 2 Na+ [extracellular] -> alanine [cytosol] + chloride [cytosol] + 2 Na+ [cytosol]
   Genes: SLC6A9 or SLC6A14

712. HMR_5458
   alanine [cytosol] + glycine [extracellular] <-> alanine [extracellular] + glycine [cytosol]
   Genes: SLC7A5 or SLC7A10 or SLC3A2
   Evidence: PMID 14770309, 14770310

713. HMR_5077
   alanine [extracellular] -> alanine [cytosol]
   Genes: (SLC7A8 and SLC3A2) or SLC7A2 or SLC7A5 or SLC36A1 or SLC7A10 or SLC7A1 or SLC43A1 or SLC7A7 or SLC7A3 or SLC43A2
   Evidence: PMID 12930836, 16288981, 911815, 10049700, 10574970, 11389679, 11557028, 11564694, 12824232, 14574404

714. HMR_5473
   alanine [cytosol] + glutamine [extracellular] <-> alanine [extracellular] + glutamine [cytosol]
   Genes: SLC7A5 or SLC7A10 or SLC3A2
   Evidence: PMID 14770309, 14770310

715. HMR_5305
   alanine [extracellular] + Na+ [extracellular] -> alanine [cytosol] + Na+ [cytosol]
   Genes: SLC7A2 or SLC6A15 or SLC1A5 or SLC38A1 or SLC1A4 or SLC38A2 or SLC38A4 or SLC7A1 or SLC7A3 or SLC6A19 or SLC6A14
   Evidence: PMID 12845534, 10823827, 11452978, 15632147

716. HMR_5474
   alanine [cytosol] + serine [extracellular] <-> alanine [extracellular] + serine [cytosol]
   Genes: SLC7A5
   Evidence: PMID 14770309, 14770310

717. HMR_5307
   alanine [extracellular] + H+ [cytosol] + 2 Na+ [extracellular] -> alanine [cytosol] + H+ [extracellular] + 2 Na+ [cytosol]
   Genes: SLC38A5 or SLC38A3

718. HMR_5475
   alanine [cytosol] + methionine [extracellular] <-> alanine [extracellular] + methionine [cytosol]
   Genes: SLC7A5
   Evidence: PMID 14770309, 14770310

719. HMR_5476
   alanine [cytosol] + tryptophan [extracellular] <-> alanine [extracellular] + tryptophan [cytosol]
   Genes: SLC7A5
   Evidence: PMID 14770309, 14770310

720. HMR_5477
   alanine [cytosol] + phenylalanine [extracellular] <-> alanine [extracellular] + phenylalanine [cytosol]
   Genes: SLC7A5
   Evidence: PMID 14770309, 14770310

721. HMR_5478
   alanine [cytosol] + tyrosine [extracellular] <-> alanine [extracellular] + tyrosine [cytosol]
   Genes: SLC7A5
   Evidence: PMID 14770309, 14770310

722. HMR_5479
   alanine [cytosol] + cysteine [extracellular] <-> alanine [extracellular] + cysteine [cytosol]
   Genes: SLC7A5
   Evidence: PMID 14770309, 14770310

723. HMR_5480
   alanine [cytosol] + leucine [extracellular] <-> alanine [extracellular] + leucine [cytosol]
   Genes: SLC7A5
   Evidence: PMID 14770309, 14770310

724. HMR_5481
   alanine [cytosol] + proline [extracellular] <-> alanine [extracellular] + proline [cytosol]
   Genes: SLC7A5
   Evidence: PMID 14770309, 14770310

725. HMR_5482
   alanine [cytosol] + asparagine [extracellular] <-> alanine [extracellular] + asparagine [cytosol]
   Genes: SLC7A5
   Evidence: PMID 14770309, 14770310

726. HMR_5483
   alanine [cytosol] + valine [extracellular] <-> alanine [extracellular] + valine [cytosol]
   Genes: SLC7A5
   Evidence: PMID 14770309, 14770310

727. HMR_5484
   alanine [cytosol] + threonine [extracellular] <-> alanine [extracellular] + threonine [cytosol]
   Genes: SLC7A5
   Evidence: PMID 14770309, 14770310

728. HMR_5485
   alanine [cytosol] + homoserine [extracellular] <-> alanine [extracellular] + homoserine [cytosol]
   Genes: SLC7A5
   Evidence: PMID 14770309, 14770310

729. HMR_5486
   alanine [cytosol] + isoleucine [extracellular] <-> alanine [extracellular] + isoleucine [cytosol]
   Genes: SLC7A5
   Evidence: PMID 14770309, 14770310

730. HMR_5602
   alanine [extracellular] + glycine [cytosol] + Na+ [extracellular] -> alanine [cytosol] + glycine [extracellular] + Na+ [cytosol]
   Genes: SLC7A6 or SLC7A5
   Evidence: PMID 14770309, 14770310

731. HMR_5587
   alanine [cytosol] + glycine [extracellular] + Na+ [extracellular] -> alanine [extracellular] + glycine [cytosol] + Na+ [cytosol]
   Genes: SLC7A6 or SLC7A5
   Evidence: PMID 14770309, 14770310

732. HMR_5603
   alanine [extracellular] + glutamine [cytosol] + Na+ [extracellular] -> alanine [cytosol] + glutamine [extracellular] + Na+ [cytosol]
   Genes: SLC7A6 or SLC1A5
   Evidence: PMID 14770309, 14770310

733. HMR_5618
   alanine [cytosol] + glutamine [extracellular] + Na+ [extracellular] -> alanine [extracellular] + glutamine [cytosol] + Na+ [cytosol]
   Genes: SLC7A6 or SLC1A5
   Evidence: PMID 14770309, 14770310

734. HMR_5604
   alanine [extracellular] + Na+ [extracellular] + serine [cytosol] -> alanine [cytosol] + Na+ [cytosol] + serine [extracellular]
   Genes: SLC7A6 or SLC1A5 or SLC1A4
   Evidence: PMID 14770309, 14770310

735. HMR_5633
   alanine [cytosol] + Na+ [extracellular] + serine [extracellular] -> alanine [extracellular] + Na+ [cytosol] + serine [cytosol]
   Genes: SLC7A6 or SLC1A5 or SLC1A4
   Evidence: PMID 14770309, 14770310

736. HMR_5605
   alanine [extracellular] + methionine [cytosol] + Na+ [extracellular] -> alanine [cytosol] + methionine [extracellular] + Na+ [cytosol]
   Genes: SLC7A6 or SLC7A5
   Evidence: PMID 14770309, 14770310

737. HMR_5648
   alanine [cytosol] + methionine [extracellular] + Na+ [extracellular] -> alanine [extracellular] + methionine [cytosol] + Na+ [cytosol]
   Genes: SLC7A6 or SLC7A5
   Evidence: PMID 14770309, 14770310

738. HMR_5606
   alanine [extracellular] + Na+ [extracellular] + tryptophan [cytosol] -> alanine [cytosol] + Na+ [cytosol] + tryptophan [extracellular]
   Genes: SLC7A6 or SLC7A5
   Evidence: PMID 14770309, 14770310

739. HMR_5663
   alanine [cytosol] + Na+ [extracellular] + tryptophan [extracellular] -> alanine [extracellular] + Na+ [cytosol] + tryptophan [cytosol]
   Genes: SLC7A6 or SLC7A5
   Evidence: PMID 14770309, 14770310

740. HMR_5607
   alanine [extracellular] + Na+ [extracellular] + phenylalanine [cytosol] -> alanine [cytosol] + Na+ [cytosol] + phenylalanine [extracellular]
   Genes: SLC7A6 or SLC7A5
   Evidence: PMID 14770309, 14770310

741. HMR_5678
   alanine [cytosol] + Na+ [extracellular] + phenylalanine [extracellular] -> alanine [extracellular] + Na+ [cytosol] + phenylalanine [cytosol]
   Genes: SLC7A6
   Evidence: PMID 14770309, 14770310

742. HMR_5608
   alanine [extracellular] + Na+ [extracellular] + tyrosine [cytosol] -> alanine [cytosol] + Na+ [cytosol] + tyrosine [extracellular]
   Genes: SLC7A6 or SLC7A5
   Evidence: PMID 14770309, 14770310

743. HMR_5693
   alanine [cytosol] + Na+ [extracellular] + tyrosine [extracellular] -> alanine [extracellular] + Na+ [cytosol] + tyrosine [cytosol]
   Genes: SLC7A6
   Evidence: PMID 14770309, 14770310

744. HMR_5609
   alanine [extracellular] + cysteine [cytosol] + Na+ [extracellular] -> alanine [cytosol] + cysteine [extracellular] + Na+ [cytosol]
   Genes: SLC7A6 or SLC1A5 or SLC1A4
   Evidence: PMID 14770309, 14770310

745. HMR_5708
   alanine [cytosol] + cysteine [extracellular] + Na+ [extracellular] -> alanine [extracellular] + cysteine [cytosol] + Na+ [cytosol]
   Genes: SLC7A6 or SLC1A5 or SLC1A4
   Evidence: PMID 14770309, 14770310

746. HMR_5610
   alanine [extracellular] + leucine [cytosol] + Na+ [extracellular] -> alanine [cytosol] + leucine [extracellular] + Na+ [cytosol]
   Genes: SLC7A6 or SLC7A5
   Evidence: PMID 14770309, 14770310

747. HMR_5723
   alanine [cytosol] + leucine [extracellular] + Na+ [extracellular] -> alanine [extracellular] + leucine [cytosol] + Na+ [cytosol]
   Genes: SLC7A6
   Evidence: PMID 14770309, 14770310

748. HMR_5611
   alanine [extracellular] + Na+ [extracellular] + proline [cytosol] -> alanine [cytosol] + Na+ [cytosol] + proline [extracellular]
   Genes: SLC7A6 or SLC7A5
   Evidence: PMID 14770309, 14770310

749. HMR_5738
   alanine [cytosol] + Na+ [extracellular] + proline [extracellular] -> alanine [extracellular] + Na+ [cytosol] + proline [cytosol]
   Genes: SLC7A6
   Evidence: PMID 14770309, 14770310

750. HMR_5612
   alanine [extracellular] + asparagine [cytosol] + Na+ [extracellular] -> alanine [cytosol] + asparagine [extracellular] + Na+ [cytosol]
   Genes: SLC7A6 or SLC1A5
   Evidence: PMID 14770309, 14770310

751. HMR_5753
   alanine [cytosol] + asparagine [extracellular] + Na+ [extracellular] -> alanine [extracellular] + asparagine [cytosol] + Na+ [cytosol]
   Genes: SLC7A6 or SLC1A5
   Evidence: PMID 14770309, 14770310

752. HMR_5613
   alanine [extracellular] + Na+ [extracellular] + valine [cytosol] -> alanine [cytosol] + Na+ [cytosol] + valine [extracellular]
   Genes: SLC7A6 or SLC7A5
   Evidence: PMID 14770309, 14770310

753. HMR_5768
   alanine [cytosol] + Na+ [extracellular] + valine [extracellular] -> alanine [extracellular] + Na+ [cytosol] + valine [cytosol]
   Genes: SLC7A6
   Evidence: PMID 14770309, 14770310

754. HMR_5614
   alanine [extracellular] + Na+ [extracellular] + threonine [cytosol] -> alanine [cytosol] + Na+ [cytosol] + threonine [extracellular]
   Genes: SLC7A6 or SLC1A5 or SLC1A4
   Evidence: PMID 14770309, 14770310

755. HMR_5783
   alanine [cytosol] + Na+ [extracellular] + threonine [extracellular] -> alanine [extracellular] + Na+ [cytosol] + threonine [cytosol]
   Genes: SLC7A6 or SLC1A5 or SLC1A4
   Evidence: PMID 14770309, 14770310

756. HMR_5615
   alanine [extracellular] + homoserine [cytosol] + Na+ [extracellular] -> alanine [cytosol] + homoserine [extracellular] + Na+ [cytosol]
   Genes: SLC7A6 or SLC7A5
   Evidence: PMID 14770309, 14770310

757. HMR_5798
   alanine [cytosol] + homoserine [extracellular] + Na+ [extracellular] -> alanine [extracellular] + homoserine [cytosol] + Na+ [cytosol]
   Genes: SLC7A6
   Evidence: PMID 14770309, 14770310

758. HMR_5616
   alanine [extracellular] + isoleucine [cytosol] + Na+ [extracellular] -> alanine [cytosol] + isoleucine [extracellular] + Na+ [cytosol]
   Genes: SLC7A6 or SLC7A5
   Evidence: PMID 14770309, 14770310

759. HMR_5813
   alanine [cytosol] + isoleucine [extracellular] + Na+ [extracellular] -> alanine [extracellular] + isoleucine [cytosol] + Na+ [cytosol]
   Genes: SLC7A6
   Evidence: PMID 14770309, 14770310

760. HMR_5832
   alanine [extracellular] + lysine [cytosol] + Na+ [extracellular] -> alanine [cytosol] + lysine [extracellular] + Na+ [cytosol]
   Genes: SLC7A6
   Evidence: PMID 14770309, 14770310

761. HMR_5908
   alanine [cytosol] + lysine [extracellular] -> alanine [extracellular] + lysine [cytosol]
   Genes: SLC7A9 and SLC7A6 and SLC3A1
   Evidence: PMID 14770309, 14770310

762. HMR_5833
   alanine [extracellular] + arginine [cytosol] + Na+ [extracellular] -> alanine [cytosol] + arginine [extracellular] + Na+ [cytosol]
   Genes: SLC7A6
   Evidence: PMID 14770309, 14770310

763. HMR_5924
   alanine [cytosol] + arginine [extracellular] -> alanine [extracellular] + arginine [cytosol]
   Genes: SLC7A9 and SLC7A6 and SLC3A1
   Evidence: PMID 14770309, 14770310

764. HMR_5834
   alanine [extracellular] + Na+ [extracellular] + ornithine [cytosol] -> alanine [cytosol] + Na+ [cytosol] + ornithine [extracellular]
   Genes: SLC7A6
   Evidence: PMID 14770309, 14770310

765. HMR_5940
   alanine [cytosol] + ornithine [extracellular] -> alanine [extracellular] + ornithine [cytosol]
   Genes: SLC7A9 and SLC7A6 and SLC3A1
   Evidence: PMID 14770309, 14770310

766. HMR_5835
   alanine [extracellular] + histidine [cytosol] + Na+ [extracellular] -> alanine [cytosol] + histidine [extracellular] + Na+ [cytosol]
   Genes: SLC7A6
   Evidence: PMID 14770309, 14770310

767. HMR_5956
   alanine [cytosol] + histidine [extracellular] -> alanine [extracellular] + histidine [cytosol]
   Genes: SLC7A9 and SLC7A6 and SLC3A1
   Evidence: PMID 14770309, 14770310

768. HMR_5836
   alanine [extracellular] + citrulline [cytosol] + Na+ [extracellular] -> alanine [cytosol] + citrulline [extracellular] + Na+ [cytosol]
   Genes: SLC7A6
   Evidence: PMID 14770309, 14770310

769. HMR_5972
   alanine [cytosol] + citrulline [extracellular] -> alanine [extracellular] + citrulline [cytosol]
   Genes: SLC7A9 and SLC7A6 and SLC3A1
   Evidence: PMID 14770309, 14770310

770. HMR_6372
   alanine [extracellular] + H+ [extracellular] -> alanine [cytosol] + H+ [cytosol]
   Genes: SLC36A1 or SLC36A4 or SLC36A3 or SLC36A2
   Evidence: PMID 12748860

771. HMR_5113
   alanine [cytosol] -> alanine [mitochondria]
   Genes: SFXN1
   Evidence: PMID 30442778

772. HMR 4790
   alanine [cytosol] <-> alanine [peroxisome]

773. L-Alanine Reversible Transport via Proton Symport, Lysosomal
   alanine [lysosome] + H+ [lysosome] <-> alanine [cytosol] + H+ [cytosol]
   Genes: SLC36A1
   Evidence: PMID 11390972, 11959859

774. Hydrolysis of Alanylalanine
   H2O + D-Alanyl-D-Alanine <-> 2 alanine  (cytosol)
   Genes: CNDP2 or CNDP1
   Evidence: PMID 6993048, 4919261, 20178671, 12473676

775. Transport of L-Cystine in Exchange of L-Alanine by B0, +At Transporter
   alanine [cytosol] + cystine [extracellular] -> alanine [extracellular] + cystine [cytosol]
   Genes: SLC7A9 and SLC3A1
   Evidence: PMID 10958334, 19184091, 18195088, 11546643

776. HMR 9605
   alanine [extracellular] + H+ [cytosol] + Na+ [extracellular] -> alanine [cytosol] + H+ [extracellular] + Na+ [cytosol]
   Genes: SLC38A5

777. Transport of Alanine by Y+Lat1 Or Y+Lat2 with Symporter of H
   alanine [extracellular] + arginine [cytosol] + H+ [extracellular] -> alanine [cytosol] + arginine [extracellular] + H+ [cytosol]
   Genes: (SLC7A6 and SLC3A2) or (SLC7A7 and SLC3A2)
   Evidence: PMID 11546643, 18195088

778. HMR_5068
   arginine [extracellular] -> arginine [cytosol]
   Genes: SLC7A2 or SLC38A4 or SLC7A1 or SLC7A3
   Evidence: PMID 17466261, 7718542, 10049700, 10072483, 10391915, 10574970, 11004451, 11311135, 11389679, 11557028, 11564694, 11742812, 11827462, 12117417, 12824232, 14574404, 14770310, 7690540, 9751058, 9759917, 12883891, 16288981, 1904693, 4424190, 6432599, 9868191, 15465786, 16082501

779. HMR_5578
   arginine [cytosol] + lysine [extracellular] <-> arginine [extracellular] + lysine [cytosol]
   Genes: SLC7A6 or SLC7A5 or SLC3A2
   Evidence: PMID 14770309, 14770310

780. HMR_5582
   arginine [cytosol] + ornithine [extracellular] <-> arginine [extracellular] + ornithine [cytosol]
   Genes: SLC7A6 or SLC7A5
   Evidence: PMID 14770309, 14770310

781. HMR_5583
   arginine [cytosol] + histidine [extracellular] <-> arginine [extracellular] + histidine [cytosol]
   Genes: SLC7A6 or SLC7A5
   Evidence: PMID 14770309, 14770310

782. HMR_5584
   arginine [cytosol] + citrulline [extracellular] <-> arginine [extracellular] + citrulline [cytosol]
   Genes: SLC7A6 or SLC7A5
   Evidence: PMID 14770309, 14770310

783. HMR_5923
   arginine [extracellular] + glycine [cytosol] -> arginine [cytosol] + glycine [extracellular]
   Genes: SLC7A9 and SLC7A6 and SLC3A1
   Evidence: PMID 14770309, 14770310

784. HMR_5828
   arginine [cytosol] + glycine [extracellular] + Na+ [extracellular] -> arginine [extracellular] + glycine [cytosol] + Na+ [cytosol]
   Genes: SLC7A6
   Evidence: PMID 14770309, 14770310

785. HMR_5925
   arginine [extracellular] + glutamine [cytosol] -> arginine [cytosol] + glutamine [extracellular]
   Genes: SLC7A9 and SLC7A6 and SLC3A1
   Evidence: PMID 14770309, 14770310

786. HMR_5838
   arginine [cytosol] + glutamine [extracellular] + Na+ [extracellular] -> arginine [extracellular] + glutamine [cytosol] + Na+ [cytosol]
   Genes: SLC7A6
   Evidence: PMID 14770309, 14770310

787. HMR_5926
   arginine [extracellular] + serine [cytosol] -> arginine [cytosol] + serine [extracellular]
   Genes: SLC7A9 and SLC7A6 and SLC3A1
   Evidence: PMID 14770309, 14770310

788. HMR_5843
   arginine [cytosol] + Na+ [extracellular] + serine [extracellular] -> arginine [extracellular] + Na+ [cytosol] + serine [cytosol]
   Genes: SLC7A6
   Evidence: PMID 14770309, 14770310

789. HMR_5927
   arginine [extracellular] + methionine [cytosol] -> arginine [cytosol] + methionine [extracellular]
   Genes: SLC7A9 and SLC7A6 and SLC3A1
   Evidence: PMID 14770309, 14770310

790. HMR_5848
   arginine [cytosol] + methionine [extracellular] + Na+ [extracellular] -> arginine [extracellular] + methionine [cytosol] + Na+ [cytosol]
   Genes: SLC7A6
   Evidence: PMID 14770309, 14770310

791. HMR_5928
   arginine [extracellular] + tryptophan [cytosol] -> arginine [cytosol] + tryptophan [extracellular]
   Genes: SLC7A9 and SLC7A6 and SLC3A1
   Evidence: PMID 14770309, 14770310

792. HMR_5853
   arginine [cytosol] + Na+ [extracellular] + tryptophan [extracellular] -> arginine [extracellular] + Na+ [cytosol] + tryptophan [cytosol]
   Genes: SLC7A6
   Evidence: PMID 14770309, 14770310

793. HMR_5929
   arginine [extracellular] + phenylalanine [cytosol] -> arginine [cytosol] + phenylalanine [extracellular]
   Genes: SLC7A9 and SLC7A6 and SLC3A1
   Evidence: PMID 14770309, 14770310

794. HMR_5858
   arginine [cytosol] + Na+ [extracellular] + phenylalanine [extracellular] -> arginine [extracellular] + Na+ [cytosol] + phenylalanine [cytosol]
   Genes: SLC7A6
   Evidence: PMID 14770309, 14770310

795. HMR_5930
   arginine [extracellular] + tyrosine [cytosol] -> arginine [cytosol] + tyrosine [extracellular]
   Genes: SLC7A9 and SLC7A6 and SLC3A1
   Evidence: PMID 14770309, 14770310

796. HMR_5863
   arginine [cytosol] + Na+ [extracellular] + tyrosine [extracellular] -> arginine [extracellular] + Na+ [cytosol] + tyrosine [cytosol]
   Genes: SLC7A6
   Evidence: PMID 14770309, 14770310

797. HMR_5931
   arginine [extracellular] + cysteine [cytosol] -> arginine [cytosol] + cysteine [extracellular]
   Genes: SLC7A9 and SLC7A6 and SLC3A1
   Evidence: PMID 14770309, 14770310

798. HMR_5868
   arginine [cytosol] + cysteine [extracellular] + Na+ [extracellular] -> arginine [extracellular] + cysteine [cytosol] + Na+ [cytosol]
   Genes: SLC7A6
   Evidence: PMID 14770309, 14770310

799. HMR_5932
   arginine [extracellular] + leucine [cytosol] -> arginine [cytosol] + leucine [extracellular]
   Genes: SLC7A9 and SLC7A6 and SLC3A1
   Evidence: PMID 14770309, 14770310

800. HMR_5873
   arginine [cytosol] + leucine [extracellular] + Na+ [extracellular] -> arginine [extracellular] + leucine [cytosol] + Na+ [cytosol]
   Genes: SLC7A6 or SLC7A7 or SLC3A2
   Evidence: PMID 14770309, 14770310

801. HMR_5933
   arginine [extracellular] + proline [cytosol] -> arginine [cytosol] + proline [extracellular]
   Genes: SLC7A9 and SLC7A6 and SLC3A1
   Evidence: PMID 14770309, 14770310

802. HMR_5878
   arginine [cytosol] + Na+ [extracellular] + proline [extracellular] -> arginine [extracellular] + Na+ [cytosol] + proline [cytosol]
   Genes: SLC7A6
   Evidence: PMID 14770309, 14770310

803. HMR_5934
   arginine [extracellular] + asparagine [cytosol] -> arginine [cytosol] + asparagine [extracellular]
   Genes: SLC7A9 and SLC7A6 and SLC3A1
   Evidence: PMID 14770309, 14770310

804. HMR_5883
   arginine [cytosol] + asparagine [extracellular] + Na+ [extracellular] -> arginine [extracellular] + asparagine [cytosol] + Na+ [cytosol]
   Genes: SLC7A6
   Evidence: PMID 14770309, 14770310

805. HMR_5935
   arginine [extracellular] + valine [cytosol] -> arginine [cytosol] + valine [extracellular]
   Genes: SLC7A9 and SLC7A6 and SLC3A1
   Evidence: PMID 14770309, 14770310

806. HMR_5888
   arginine [cytosol] + Na+ [extracellular] + valine [extracellular] -> arginine [extracellular] + Na+ [cytosol] + valine [cytosol]
   Genes: SLC7A6
   Evidence: PMID 14770309, 14770310

807. HMR_5936
   arginine [extracellular] + threonine [cytosol] -> arginine [cytosol] + threonine [extracellular]
   Genes: SLC7A9 and SLC7A6 and SLC3A1
   Evidence: PMID 14770309, 14770310

808. HMR_5893
   arginine [cytosol] + Na+ [extracellular] + threonine [extracellular] -> arginine [extracellular] + Na+ [cytosol] + threonine [cytosol]
   Genes: SLC7A6
   Evidence: PMID 14770309, 14770310

809. HMR_5937
   arginine [extracellular] + homoserine [cytosol] -> arginine [cytosol] + homoserine [extracellular]
   Genes: SLC7A9 and SLC7A6 and SLC3A1
   Evidence: PMID 14770309, 14770310

810. HMR_5898
   arginine [cytosol] + homoserine [extracellular] + Na+ [extracellular] -> arginine [extracellular] + homoserine [cytosol] + Na+ [cytosol]
   Genes: SLC7A6
   Evidence: PMID 14770309, 14770310

811. HMR_5938
   arginine [extracellular] + isoleucine [cytosol] -> arginine [cytosol] + isoleucine [extracellular]
   Genes: SLC7A9 and SLC7A6 and SLC3A1
   Evidence: PMID 14770309, 14770310

812. HMR_5903
   arginine [cytosol] + isoleucine [extracellular] + Na+ [extracellular] -> arginine [extracellular] + isoleucine [cytosol] + Na+ [cytosol]
   Genes: SLC7A6
   Evidence: PMID 14770309, 14770310

813. HMR_8629
   arginine [extracellular] + Na+ [extracellular] -> arginine [cytosol] + Na+ [cytosol]
   Genes: SLC6A14

814. HMR_6299
   arginine [cytosol] + lysine [mitochondria] + H+ [inner mitochondria] -> arginine [mitochondria] + H+ [mitochondria] + lysine [cytosol]
   Genes: SLC25A2
   Evidence: PMID 14598172

815. HMR_6300
   arginine [mitochondria] + lysine [cytosol] + H+ [inner mitochondria] -> arginine [cytosol] + H+ [mitochondria] + lysine [mitochondria]
   Genes: SLC25A2
   Evidence: PMID 14598172

816. HMR_6308
   arginine [cytosol] + ornithine [mitochondria] + H+ [inner mitochondria] -> arginine [mitochondria] + H+ [mitochondria] + ornithine [cytosol]
   Genes: SLC25A15 or SLC25A2
   Evidence: PMID 14598172

817. HMR_6307
   arginine [mitochondria] + ornithine [cytosol] + H+ [inner mitochondria] -> arginine [cytosol] + H+ [mitochondria] + ornithine [mitochondria]
   Genes: SLC25A15 or SLC25A2
   Evidence: PMID 14598172

818. HMR_6310
   arginine [cytosol] + histidine [mitochondria] + H+ [inner mitochondria] -> arginine [mitochondria] + H+ [mitochondria] + histidine [cytosol]
   Genes: SLC25A2
   Evidence: PMID 14598172

819. HMR_6309
   arginine [mitochondria] + H+ [cytosol] + histidine [cytosol] -> arginine [cytosol] + H+ [mitochondria] + histidine [mitochondria]
   Genes: SLC25A2
   Evidence: PMID 14598172

820. HMR_6312
   arginine [cytosol] + citrulline [mitochondria] + H+ [inner mitochondria] -> arginine [mitochondria] + citrulline [cytosol] + H+ [mitochondria]
   Genes: SLC25A2
   Evidence: PMID 14598172

821. HMR_6311
   arginine [mitochondria] + citrulline [cytosol] + H+ [cytosol] -> arginine [cytosol] + citrulline [mitochondria] + H+ [mitochondria]
   Genes: SLC25A2
   Evidence: PMID 14598172

822. HMR_6323
   arginine [cytosol] + H+ [inner mitochondria] -> arginine [mitochondria] + H+ [mitochondria]
   Genes: SLC25A15 or SLC25A2
   Evidence: PMID 14598172, 18406340

823. HMR_6324
   arginine [mitochondria] + H+ [cytosol] -> arginine [cytosol] + H+ [mitochondria]
   Genes: SLC25A15 or SLC25A2
   Evidence: PMID 14598172, 8132483

824. Arginine Mitochondrial Transport via Ornithine Carrier, EC 4.3.2.1
   arginine [cytosol] + H+ [mitochondria] <-> arginine [mitochondria] + H+ [cytosol]
   Genes: SLC25A15 or SLC25A2
   Evidence: PMID 14598172

825. Transport of Glutamine by Y+Lat1 Or Y+Lat2 with Symporter of H
   arginine [cytosol] + glutamine [extracellular] + H+ [extracellular] -> arginine [extracellular] + glutamine [cytosol] + H+ [cytosol]
   Genes: (SLC7A6 and SLC3A2) or (SLC7A7 and SLC3A2)
   Evidence: PMID 11546643, 18195088

826. HMR_9592
   arginine [extracellular] + chloride [extracellular] + 2 Na+ [extracellular] -> arginine [cytosol] + chloride [cytosol] + 2 Na+ [cytosol]
   Genes: SLC6A9 or SLC6A14

827. Transport of L-Histidine by Y+Lat1 Or Y+Lat2 Transporters
   arginine [cytosol] + histidine [extracellular] + Na+ [extracellular] -> arginine [extracellular] + histidine [cytosol] + Na+ [cytosol]
   Genes: (SLC7A6 and SLC3A2) or (SLC7A7 and SLC3A2)
   Evidence: PMID 11546643, 18195088

828. Arginine Transport by B0At3
   arginine [extracellular] + chloride [extracellular] + Na+ [extracellular] -> arginine [cytosol] + chloride [cytosol] + Na+ [cytosol]
   Genes: CLTRN and SLC6A18

829. Transport of Histidine by Y+Lat1 Or Y+Lat2 with Symporter of H
   arginine [cytosol] + H+ [extracellular] + histidine [extracellular] -> arginine [extracellular] + H+ [cytosol] + histidine [cytosol]
   Genes: (SLC7A6 and SLC3A2) or (SLC7A7 and SLC3A2)
   Evidence: PMID 11546643, 18195088

830. Putrescine Export via Putrescine/Arginine Exchanger, EC 3.6.3.44
   arginine [extracellular] + putrescine [cytosol] -> arginine [cytosol] + putrescine [extracellular]
   Genes: SLC7A7 and SLC3A2

831. Transport of Leucine by Y+Lat1 Or Y+Lat2 with Symporter of H
   arginine [cytosol] + H+ [extracellular] + leucine [extracellular] -> arginine [extracellular] + H+ [cytosol] + leucine [cytosol]
   Genes: (SLC7A6 and SLC3A2) or (SLC7A7 and SLC3A2)
   Evidence: PMID 11546643, 18195088

832. Transport by Y+Lat-2 into Extracellular Space
   arginine [extracellular] + N1-acetylspermidine [cytosol] -> arginine [cytosol] + N1-acetylspermidine [extracellular]
   Genes: SLC7A6 and SLC3A2
   Evidence: PMID 18660501

833. Transport of Methionine by Y+Lat1 Or Y+Lat2 with Symporter of H
   arginine [cytosol] + H+ [extracellular] + methionine [extracellular] -> arginine [extracellular] + H+ [cytosol] + methionine [cytosol]
   Genes: (SLC7A6 and SLC3A2) or (SLC7A7 and SLC3A2)
   Evidence: PMID 11546643, 18195088

834. HMR_5073
   methionine [cytosol] -> methionine [extracellular]
   Genes: (SLC7A8 and SLC3A2) or SLC7A2 or SLC7A5 or SLC36A1 or SLC7A1 or SLC43A1 or SLC7A7 or SLC7A3 or SLC43A2
   Evidence: PMID 12930836, 16288981, 911815, 10049700, 10574970, 11389679, 11557028, 11564694, 12824232, 14574404